Fatty acid biosynthesis in Homo sapiens
Subsystem of blankName (saracardoso/Metabolic_Models), a genome-scale metabolic model of Homo sapiens. It holds 62 reactions and 22 genes.

- H2O + palmitoyl-CoA → CoA + H+ + palmitate in the peroxisome. MAR00709 (EC 3.1.2.2, 3.1.2.22), encoded by ACOT7 or ACOT2 or PPT1 or BAAT or ACOT4 or ACOT1 or ACOT6 or PPT2 or EGFL8. PMID 10092594, 6151837. KEGG R01274; MetaNetX MNXR99131. Closed in the default model.
- dodecanoyl-[ACP] + H2O → [ACP] + H+ + lauric acid in the cytosol. MAR02172 (EC 3.1.2.14, 3.1.2.21), encoded by OLAH or FASN. KEGG R04014; MetaNetX MNXR108591. Closed in the default model.
- [ACP] + acetyl-CoA → acetyl-[ACP] + CoA in the cytosol. MAR02150 (EC 2.3.1.85), encoded by FASN. PMID 11750882, 4452359, 6137188, 7567999, 7834997, 8962082. KEGG R01624; MetaNetX MNXR95376.
- [ACP] + malonyl-CoA → CoA + malonyl-[ACP] in the cytosol. MAR02151 (EC 2.3.1.85, 2.3.1.39), encoded by MCAT or FASN. PMID 11750882, 12882974, 4452359, 6137188, 7567999, 7834997, 8962082. KEGG R01626; MetaNetX MNXR101421.
- H+ + hexadecanoyl-[ACP] + malonyl-[ACP] → [ACP] + CO2 + 3-Oxostearoyl-ACP in the cytosol. 3-Oxoacyl-Acp Synthase, Mitochondrial Polyunsaturated Fatty Acid Biosynthesis (EC 2.3.1.85), encoded by OXSM. PMID 11750882, 4452359, 6137188, 7567999, 7834997, 8962082.
- H+ + NADPH + 3-Oxostearoyl-ACP → NADP+ + 3-Hydroxystearoyl-ACP in the cytosol. Fatty Acid Synthase Polyunsaturated Fatty Acid Biosynthesis (EC 2.3.1.85), encoded by FASN. PMID 11750882, 4452359, 6137188, 7567999, 7834997, 8962082.
- 3-Hydroxystearoyl-ACP → H2O + (2E)-Octadecenoyl-ACP in the cytosol. Fatty Acid Synthase Polyunsaturated Fatty Acid Biosynthesis (EC 2.3.1.85), encoded by FASN. PMID 7567999.
- H+ + NADPH + (2E)-Octadecenoyl-ACP → NADP+ + Stearoyl-ACP in the cytosol. Fatty Acid Synthase Polyunsaturated Fatty Acid Biosynthesis (EC 2.3.1.85), encoded by FASN. PMID 7567999.
- H2O + Stearoyl-ACP → [ACP] + H+ + stearate in the cytosol. Oleoyl-Acp Hydrolase (EC 2.3.1.85), encoded by OLAH. PMID 7567999.
- H2O + tetradecanoyl-[ACP] → [ACP] + H+ + myristic acid in the cytosol. MAR02177 (EC 3.1.2.14, 2.3.1.85), encoded by OLAH or FASN. KEGG R08159; MetaNetX MNXR111736. Closed in the default model.
- H2O + hexadecanoyl-[ACP] → [ACP] + H+ + palmitate in the cytosol. MAR02182 (EC 3.1.2.14, 2.3.1.85), encoded by OLAH or FASN. PMID 7567999. KEGG R01706; MetaNetX MNXR107135, MNXR99097. Closed in the default model.
- 3 H+ + malonyl-CoA + 2 NADPH + palmitate → CO2 + CoA + H2O + 2 NADP+ + stearate in the cytosol. Fas180 (EC 2.7.1.91), no gene assigned. PMID 22041191. MetaNetX MNXR99402. Closed in the default model.
- H2O + tridecanoyl-[ACP] → [ACP] + H+ + tridecylic acid in the cytosol. MAR02248 (EC 3.1.2.14, 2.3.1.85), encoded by OLAH or FASN. Closed in the default model.
- H2O + pentadecanoyl-[ACP] → [ACP] + H+ + pentadecylic acid in the cytosol. MAR02253 (EC 3.1.2.14, 2.3.1.85), encoded by OLAH or FASN. Closed in the default model.
- H2O + heptadecanoyl-[ACP] → [ACP] + H+ + margaric acid in the cytosol. MAR02258 (EC 3.1.2.14, 2.3.1.85), encoded by OLAH or FASN.
- H+ + linolenoyl-CoA + NADH + O2 → (6Z,9Z,12Z,15Z)-octadecatetraenoyl-CoA + 2 H2O + NAD+ in the cytosol. Fatty Acyl Coenzyme A Desaturase (N-C18:2CoA -> N-C18:3CoA) (EC 1.14.19.1), encoded by FADS2. MetaNetX MNXR97241. Closed in the default model.
- (6Z,9Z,12Z,15Z)-octadecatetraenoyl-CoA + 5 H+ + malonyl-CoA + 4 NADPH + O2 → (8Z,11Z,14Z,17Z)-eicosatetraenoyl-CoA + CO2 + CoA + 3 H2O + 4 NADP+ in the cytosol. Fatty-Acyl Coenzyme A Elongation (N-C20:4CoA) (EC 2.3.1.86), encoded by ELOVL5 or ELOVL4 or ELOVL6 or ELOVL2. PMID 11138005, 15189125. MetaNetX MNXR99220. Closed in the default model.
- (8Z,11Z,14Z,17Z)-eicosatetraenoyl-CoA + H+ + NADH + O2 → (5Z,8Z,11Z,14Z,17Z)-eicosapentaenoyl-CoA + 2 H2O + NAD+ in the cytosol. Fatty Acyl Coenzyme A Desaturase (N-C20:4CoA -> N-C20:5CoA) (EC 1.14.19.1), encoded by FADS1. MetaNetX MNXR97251.
- (5Z,8Z,11Z,14Z,17Z)-eicosapentaenoyl-CoA + 5 H+ + malonyl-CoA + 4 NADPH + O2 → (7Z,10Z,13Z,16Z,19Z)-docosapentaenoyl-CoA + CO2 + CoA + 3 H2O + 4 NADP+ in the cytosol. Fatty-Acyl Coenzyme A Elongation (N-C20:5CoA) (EC 2.3.1.86), encoded by ELOVL5 or ELOVL4 or ELOVL6 or ELOVL2. PMID 11138005, 15189125. MetaNetX MNXR99224. Closed in the default model.
- H+ + linoleoyl-CoA + NADH + O2 → gamma-linolenoyl-CoA + 2 H2O + NAD+ in the cytosol. Fatty Acyl Coenzyme A Desaturase (N-C18:2CoA -> N-C18:3CoA) (EC 1.14.99.25), encoded by FADS2 or FADS1. MetaNetX MNXR97249. Closed in the default model.
- gamma-linolenoyl-CoA + 5 H+ + malonyl-CoA + 4 NADPH + O2 → CO2 + CoA + dihomo-gamma-linolenoyl-CoA + 3 H2O + 4 NADP+ in the cytosol. Fatty-Acyl Coenzyme A Elongation (N-C18:3CoA) (EC 2.3.1.86), encoded by ELOVL5 or ELOVL4 or ELOVL6 or ELOVL2. PMID 11138005, 15189125. MetaNetX MNXR99218. Closed in the default model.
- dihomo-gamma-linolenoyl-CoA + H+ + NADH + O2 → arachidonyl-CoA + 2 H2O + NAD+ in the cytosol. Fatty Acyl Coenzyme A Desaturase (N-C20:3CoA -> N-C20:4CoA) (EC 1.14.19.1), encoded by FADS1. MetaNetX MNXR97250.
- arachidonyl-CoA + 5 H+ + malonyl-CoA + 4 NADPH + O2 → (7Z,10Z,13Z,16Z)-docosatetraenoyl-CoA + CO2 + CoA + 3 H2O + 4 NADP+ in the cytosol. Fatty-Acyl Coenzyme A Elongation (N-C20:4CoA) (EC 2.3.1.86), encoded by ELOVL5 or ELOVL4 or ELOVL6 or ELOVL2. PMID 11138005, 15189125. MetaNetX MNXR99222. Closed in the default model.
- H+ + NADH + O2 + (7Z,10Z,13Z,16Z)-docosatetraenoyl-CoA → (4Z,7Z,10Z,13Z,16Z)-docosapentaenoyl-CoA + 2 H2O + NAD+ in the peroxisome. Fatty Acyl Coenzyme A Desaturase (N-C22:4CoA -> N-C22:5CoA) (EC 1.14.19.1), no gene assigned. MetaNetX MNXR97252.
- H+ + NADH + O2 + (7Z,10Z,13Z,16Z,19Z)-docosapentaenoyl-CoA → (4Z,7Z,10Z,13Z,16Z,19Z)-docosahexaenoyl-CoA + 2 H2O + NAD+ in the peroxisome. Fatty Acyl Coenzyme A Desaturase (N-C22:5CoA -> N-C22:6CoA) (EC 1.14.19.1), no gene assigned. MetaNetX MNXR97253.
- acetyl-CoA + 9 H+ + 3 malonyl-CoA + 6 NADPH → 3 CO2 + 3 CoA + 3 H2O + 6 NADP+ + octanoyl-CoA in the cytosol. Fatty Acyl Coenzyme A Synthase (N-C8:0CoA), Lumped Reaction (EC 2.3.1.86), encoded by FASN. PMID 11756679, 15507492, 2669958. MetaNetX MNXR99415.
- 3 H+ + malonyl-CoA + 2 NADPH + octanoyl-CoA → CO2 + CoA + decanoyl-CoA + H2O + 2 NADP+ in the cytosol. Fatty Acyl Coenzyme A Synthase (N-C10:0CoA) (EC 2.3.1.86), no gene assigned. PMID 11756679, 15507492, 2669958. MetaNetX MNXR99385. Closed in the default model.
- decanoyl-CoA + 3 H+ + malonyl-CoA + 2 NADPH → CO2 + CoA + H2O + lauroyl-CoA + 2 NADP+ in the cytosol. Fatty-Acyl Coenzyme A Synthase (N-C12:0CoA) (EC 2.3.1.86), no gene assigned. PMID 11756679, 15507492. MetaNetX MNXR99389. Closed in the default model.
- 3 H+ + lauroyl-CoA + malonyl-CoA + 2 NADPH → CO2 + CoA + H2O + myristoyl-CoA + 2 NADP+ in the cytosol. Fatty-Acyl Coenzyme A Synthase (N-C14:0CoA) (EC 2.3.1.86), no gene assigned. PMID 11756679, 15507492, 2669958. MetaNetX MNXR99393. Closed in the default model.
- 3 H+ + malonyl-CoA + myristoyl-CoA + 2 NADPH → CO2 + CoA + H2O + 2 NADP+ + palmitoyl-CoA in the cytosol. Fatty-Acyl Coenzyme A Synthase (N-C16:0CoA) (EC 2.3.1.86), no gene assigned. PMID 11756679, 15507492, 2669958. MetaNetX MNXR99399. Closed in the default model.
- H+ + NADH + O2 + palmitoyl-CoA → 2 H2O + NAD+ + palmitoleoyl-CoA in the cytosol. Palmitoyl Coenzyme A Desaturase (N-C16:0CoA -> N-C16:1CoA) (EC 1.14.19.1), encoded by SCD. PMID 14967823. MetaNetX MNXR97239.
- H+ + malonyl-CoA + palmitoleoyl-CoA → CO2 + CoA + 3-Oxo-Cis-9-Octadecenoyl Coenzyme A in the cytosol. RE3241C (EC 2.3.1.16), encoded by ELOVL5 or ELOVL4 or ELOVL6 or ELOVL2. PMID 10970790. MetaNetX MNXR103846. Closed in the default model.
- H+ + NADPH + 3-Oxo-Cis-9-Octadecenoyl Coenzyme A → NADP+ + 3(S)-Hydroxy-Cis-9-Octadecenoyl Coenzyme A in the cytosol. RE3242C (EC 2.3.1.16), no gene assigned. PMID 10970790. MetaNetX MNXR103847. Closed in the default model.
- 3(S)-Hydroxy-Cis-9-Octadecenoyl Coenzyme A → H2O + Trans,Cis-2,9-Octadecadienoyl Coenzyme A in the cytosol. RE3243C (EC 4.2.1.17), no gene assigned. PMID 10970790, 11567032, 2114179. MetaNetX MNXR103848. Closed in the default model.
- H+ + NADPH + Trans,Cis-2,9-Octadecadienoyl Coenzyme A → NADP+ + oleoyl-CoA in the cytosol. RE3244C (EC 5.1.99.4), no gene assigned. PMID 10970790. MetaNetX MNXR103849. Closed in the default model.
- H+ + NADH + O2 + oleoyl-CoA → (6Z,9Z)-octadecadienoyl-CoA + 2 H2O + NAD+ in the cytosol. Fatty Acyl Coenzyme A Desaturase (N-C18:1CoA -> N-C18:2CoA) (EC 1.14.99.25), encoded by FADS2. MetaNetX MNXR97246. Closed in the default model.
- 3 H+ + malonyl-CoA + 2 NADPH + palmitoyl-CoA → CO2 + CoA + H2O + 2 NADP+ + stearoyl-CoA in the cytosol. Fatty-Acyl Coenzyme A Synthase (N-C18:0CoA) (EC 2.3.1.86), no gene assigned. PMID 11756679, 15507492, 2669958. MetaNetX MNXR99405. Closed in the default model.
- H+ + NADH + O2 + stearoyl-CoA → 2 H2O + NAD+ + oleoyl-CoA in the cytosol. Stearoyl Coenzyme A Desaturase (N-C18:0CoA -> N-C18:1CoA) (EC 1.14.19.1), encoded by SCD. PMID 14967823. MetaNetX MNXR97243.
- H+ + NADH + O2 + stearoyl-CoA → 2 H2O + NAD+ + 11-Octadecenoyl Coenzyme A in the cytosol. Stearoyl Coenzyme A Desaturase (N-C18:0CoA -> N-C18:1CoA) (EC 1.14.19.1), encoded by SCD. PMID 14967823. MetaNetX MNXR97244.
- H+ + NADH + O2 + 11-Octadecenoyl Coenzyme A → (6Z,9Z)-octadecadienoyl-CoA + 2 H2O + NAD+ in the cytosol. Fatty Acyl Coenzyme A Desaturase (N-C18:1CoA -> N-C18:2CoA) (EC 1.14.19.1), encoded by FADS2. MetaNetX MNXR97247.
- H+ + NADH + O2 + stearoyl-CoA → (2E)-octadecenoyl-CoA + 2 H2O + NAD+ in the cytosol. Stearoyl Coenzyme A Desaturase (N-C18:0CoA -> N-C18:1CoA) (EC 1.14.19.1), encoded by SCD. PMID 14967823. MetaNetX MNXR97245.
- (2E)-octadecenoyl-CoA + H+ + NADH + O2 → (6Z,9Z)-octadecadienoyl-CoA + 2 H2O + NAD+ in the cytosol. Fatty Acyl Coenzyme A Desaturase (N-C18:1CoA -> N-C18:2CoA) (EC 1.14.99.25), encoded by FADS2. MetaNetX MNXR97248. Closed in the default model.
- H+ + myristoyl-CoA + NADH + O2 → 2 H2O + NAD+ + Tetradecenoyl Coenzyme A (N-C14:1) in the cytosol. Desaturation of Myristic Acid to 9-Tetradecenoic Acid (EC 1.14.19.1), encoded by FADS2. Closed in the default model.
- acetyl-CoA + 20 H+ + 7 malonyl-CoA + 14 NADPH → 7 CO2 + 8 CoA + 6 H2O + 14 NADP+ + palmitate in the cytosol. B-Ketoacyl Synthetase (Palmitate, N-C16:0) (EC 2.3.1.85), no gene assigned. PMID 11756679, 15507492, 2669958. MetaNetX MNXR100924. Closed in the default model.
- HMA + NADP+ → 3-oxotetradecanoyl-[ACP] + H+ + NADPH in the cytosol. (3R)-3-Hydroxytetradecanoyl-[Acyl-Carrier-Protein]:NADP+ Oxidoreductase Fatty Acid Biosynthesis (EC 2.3.1.85), encoded by FASN. PMID 11750882, 4452359, 6137188, 7567999, 7834997, 8962082.
- H+ + malonyl-CoA + eicosanoyl-CoA → CO2 + CoA + 3-oxodocosanoyl-CoA in the extracellular. RE0569E, encoded by LOXL2. PMID 10479480. Rhea 35328, 35327; MetaNetX MNXR103454.
- H+ + malonyl-CoA + palmitoleoyl-CoA → CO2 + CoA + 3-Oxo-Cis-9-Octadecenoyl Coenzyme A in the endoplasmic reticulum. RE3241R (EC 2.3.1.16), encoded by ELOVL5 or ELOVL1 or ELOVL6 or ELOVL2. PMID 10970790. MetaNetX MNXR103846.
- H+ + NADPH + 3-Oxo-Cis-9-Octadecenoyl Coenzyme A ⇌ NADP+ + 3(S)-Hydroxy-Cis-9-Octadecenoyl Coenzyme A in the endoplasmic reticulum. RE3242R (EC 4.2.1.17), encoded by ELOVL1. PMID 10970790. MetaNetX MNXR103847.
- 3(S)-Hydroxy-Cis-9-Octadecenoyl Coenzyme A ⇌ H2O + Trans,Cis-2,9-Octadecadienoyl Coenzyme A in the endoplasmic reticulum. RE3243R (EC 4.2.1.17), encoded by ELOVL1. PMID 10970790, 11567032, 2114179. MetaNetX MNXR103848.
- H+ + NADPH + Trans,Cis-2,9-Octadecadienoyl Coenzyme A ⇌ NADP+ + oleoyl-CoA in the endoplasmic reticulum. RE3244R, encoded by ELOVL1. PMID 10970790. MetaNetX MNXR103849.
- H+ + malonyl-CoA + oleoyl-CoA → CO2 + CoA + 3-oxo-11-cis-eicosenoyl-CoA in the endoplasmic reticulum. RE3224R, encoded by ELOVL5 or ELOVL1 or ELOVL6 or ELOVL2. PMID 10970790. MetaNetX MNXR103830.
- H+ + NADPH + 3-oxo-11-cis-eicosenoyl-CoA ⇌ NADP+ + 3(S)-hydroxy-11-cis-eicosenoyl-CoA in the endoplasmic reticulum. RE3227R, encoded by ELOVL1. PMID 10970790. MetaNetX MNXR103833.
- 3(S)-hydroxy-11-cis-eicosenoyl-CoA ⇌ H2O + trans,cis-2,11-eicosadienoyl-CoA in the endoplasmic reticulum. RE3228R, encoded by ELOVL1. PMID 10970790. MetaNetX MNXR103834.
- H+ + NADPH + trans,cis-2,11-eicosadienoyl-CoA ⇌ (11Z)-eicosenoyl-CoA + NADP+ in the endoplasmic reticulum. RE3229R, encoded by ELOVL1. PMID 10970790. MetaNetX MNXR103835.
- (11Z)-eicosenoyl-CoA + H+ + malonyl-CoA → CO2 + CoA + 3-oxo-13cis-docosenoyl-CoA in the endoplasmic reticulum. RE3225R, encoded by ELOVL5 or ELOVL1 or ELOVL6 or ELOVL2. PMID 10970790. MetaNetX MNXR103831.
- H+ + NADPH + 3-oxo-13cis-docosenoyl-CoA ⇌ NADP+ + 3(S)-hydroxy-13-cis-docosenoyl-CoA in the endoplasmic reticulum. RE3230R, encoded by ELOVL1. PMID 10970790. MetaNetX MNXR103836.
- 3(S)-hydroxy-13-cis-docosenoyl-CoA ⇌ H2O + trans,cis-2,13-docosadienoyl-CoA in the endoplasmic reticulum. RE3231R, encoded by ELOVL1. PMID 10970790. MetaNetX MNXR103837.
- H+ + NADPH + trans,cis-2,13-docosadienoyl-CoA ⇌ (13Z)-docosenoyl-CoA + NADP+ in the endoplasmic reticulum. RE3232R, encoded by ELOVL1. PMID 10970790. MetaNetX MNXR103838.
- (13Z)-docosenoyl-CoA + H+ + malonyl-CoA → CO2 + CoA + 3-oxo-cis-15-tetracosaenoyl-CoA in the endoplasmic reticulum. RE3226R, encoded by ELOVL5 or ELOVL1 or ELOVL6 or ELOVL2. PMID 10970790. MetaNetX MNXR103832.
- H+ + NADPH + 3-oxo-cis-15-tetracosaenoyl-CoA ⇌ NADP+ + 3(S)-hydroxy-cis-15-tetracosaenoyl-CoA in the endoplasmic reticulum. RE3234R (EC 1.1.1.35), encoded by ELOVL1. PMID 10970790. MetaNetX MNXR103840.
- 3(S)-hydroxy-cis-15-tetracosaenoyl-CoA ⇌ H2O + trans,cis-2,15-tetracosadienoyl-CoA in the endoplasmic reticulum. RE3235R (EC 1.1.1.35), encoded by ELOVL1. PMID 10970790. MetaNetX MNXR103841.
- H+ + NADPH + trans,cis-2,15-tetracosadienoyl-CoA ⇌ (15Z)-tetracosenoyl-CoA + NADP+ in the endoplasmic reticulum. RE3236R, encoded by ELOVL1. PMID 10970790. MetaNetX MNXR103842.

Genes: ACOT7, ACOT2, PPT1, BAAT, ACOT4, ACOT1, ACOT6, PPT2, EGFL8, FASN, MCAT, OLAH, SCD, FADS2, FADS1, ELOVL5, ELOVL4, ELOVL6, ELOVL2, OXSM, LOXL2, ELOVL1